Generated by homology with MetaCyc database (JunGeng/Microbiota-D3): L-histidine degradation VI
Organism: Phocaeicola dorei DSM 17855
3 reactions and 4 genes.

- L-histidine -> ammonium + urocanate in the system. histidase (EC 4.3.1.3), encoded by hutH [WP_007831029.1] or WP_032935911.1.
- urocanate + H2O -> 4-imidazolone-5-propanoate in the system. urocanase (EC 4.2.1.49), encoded by GKD17_RS17915 [WP_007831042.1].
- 4-imidazolone-5-propanoate + H2O -> N-formimino-L-glutamate in the system. imidazolone-5-propionate hydrolase;imidazole propionase;imidazolonepropionase (EC 3.5.2.7), encoded by hutI [WP_007831037.1]. PMID 16990261.

Genes: hutI, hutH, WP_032935911.1, GKD17_RS17915